iEcHS_1320 (pascalaldo/bigg_models_data): Methylglyoxal Metabolism
Organism: an organism or community that the file does not name
9 reactions and 8 genes.

- Aminoacetone + H2O + O2 -> Methylglyoxal + Ammonium + Hydrogen peroxide in the cytosol. Aminoacetone:oxygen oxidoreductase(deaminating)(flavin-containing) (EC 1.4.3.21, 1.4.3.4, 1.4.3.6), no gene assigned.
- Nicotinamide adenine dinucleotide phosphate - reduced + Methylglyoxal + H+ -> Acetol + Nicotinamide adenine dinucleotide phosphate in the cytosol. aldose reductase (methylglyoxal) (EC 1.1.1, 1.1.1.-), encoded by EcHS_A3190 or EcHS_A0211 or EcHS_A1866 or EcHS_A3180.
- Methylglyoxal + H2O -> D-Lactate + H+ in the cytosol. glyoxalase III (EC 4.2.1.130), no gene assigned.
- Nicotinamide adenine dinucleotide - reduced + Methylglyoxal + H+ -> D-Lactaldehyde + Nicotinamide adenine dinucleotide in the cytosol. D-Lactaldehyde:NAD+ 1-oxidoreductase (EC 1.1.1.78, 1.1.1.79), encoded by EcHS_A4180.
- Nicotinamide adenine dinucleotide - reduced + D-Lactaldehyde + H+ <-> (R)-Propane-1,2-diol + Nicotinamide adenine dinucleotide in the cytosol. lacaldehyde reductase (R-propane-1,2-diol forming) (EC 1.1.1.77), no gene assigned.
- Nicotinamide adenine dinucleotide phosphate - reduced + Methylglyoxal + H+ -> L-Lactaldehyde + Nicotinamide adenine dinucleotide phosphate in the cytosol. L-Lactaldehyde:NADP+ 1-oxidoreductase (EC 1.1.1.283, 1.2.1.49), no gene assigned.
- Methylglyoxal + Reduced glutathione -> (R)-S-Lactoylglutathione in the cytosol. lactoylglutathione lyase (EC 4.4.1.5), encoded by EcHS_A1728.
- (R)-S-Lactoylglutathione + H2O -> Reduced glutathione + D-Lactate + H+ in the cytosol. hydroxyacylglutathione hydrolase (EC 3.1.2.6), encoded by EcHS_A0216.
- Dihydroxyacetone phosphate -> Methylglyoxal + Phosphate in the cytosol. methylglyoxal synthase (EC 4.2.3.3), encoded by EcHS_A1072.